One subsystem of Path2Models BMID000000140965, a genome-scale metabolic model of Verrucosispora maris (strain AB-18-032): 55 reactions and 119 genes.
The model assigns no subsystems; reactions are grouped by the KEGG pathway of their KEGG reaction, so a group may be only a fragment of its pathway. Arrows are two-way because the pipeline did not curate directions.

1. L-Glutamate:ammonia ligase (ADP-forming), EC 6.3.1.2
   H(+) + L-glutamine zwitterion + ADP + phosphate <-> NH4(+) + ATP + L-glutamate  (intracellular)
   Genes: VAB18032_11875 or VAB18032_27461 or VAB18032_27521 or MetaCyc_GI1P_1484_MONOMER or MetaCyc_GI1P_4573_MONOMER or MetaCyc_GI1P_4585_MONOMER
   KEGG R00253

2. L-glutamate:NAD+ oxidoreductase (deaminating), EC 1.4.1.2, 1.4.1.3, 1.4.1.4
   H2O + NAD(+) + L-glutamate <-> H(+) + NADH(2-) + NH4(+) + 2-oxoglutarate  (intracellular)
   Genes: VAB18032_29386 or VAB18032_22235 or VAB18032_17010 or VAB18032_26551 or VAB18032_26556 or MetaCyc_GI1P_4965_MONOMER
   KEGG R00243

3. L-Glutamate:NADP+ oxidoreductase (deaminating), EC 1.4.1.13, 1.4.1.2, 1.4.1.3, 1.4.1.4
   H2O + NADP(+) + L-glutamate <-> H(+) + NH4(+) + 2-oxoglutarate + NADPH  (intracellular)
   Genes: VAB18032_22235 or VAB18032_17010 or VAB18032_26551 or VAB18032_26556 or VAB18032_29386 or MetaCyc_GI1P_4396_MONOMER or MetaCyc_GI1P_2511_MONOMER or MetaCyc_GI1P_3553_MONOMER
   KEGG R00248

4. N2-Acetyl-L-ornithine:2-oxoglutarate aminotransferase, EC 2.6.1.11
   2-oxoglutarate + N(2)-acetyl-L-ornithine zwitterion <-> 2-acetamido-5-oxopentanoate + L-glutamate  (intracellular)
   Genes: VAB18032_15235 or MetaCyc_GI1P_2160_MONOMER
   KEGG R02283

5. N-acetyl-L-glutamate-5-semialdehyde:NADP+ 5-oxidoreductase (phosphrylating), EC 1.2.1.38
   H(+) + N-acetyl-L-gamma-glutamyl phosphate(3-) + NADPH <-> 2-acetamido-5-oxopentanoate + NADP(+) + phosphate  (intracellular)
   Genes: VAB18032_15220 or MetaCyc_GI1P_2157_MONOMER
   KEGG R03443

6. (S)-1-pyrroline-5-carboxylate:NADP+ oxidoreductase, EC 1.5.1.12
   2 H2O + (S)-1-pyrroline-5-carboxylate + NADP(+) <-> H(+) + NADPH + L-glutamate  (intracellular)
   Genes: VAB18032_03305 or VAB18032_09785 or MetaCyc_GI1P_1062_MONOMER or MetaCyc_GI1P_5772_MONOMER
   KEGG R00708

7. (S)-1-pyrroline-5-carboxylate:NAD+ oxidoreductase, EC 1.5.1.-, 1.5.1.12
   2 H2O + (S)-1-pyrroline-5-carboxylate + NAD(+) <-> H(+) + NADH(2-) + L-glutamate  (intracellular)
   Genes: VAB18032_03305 or VAB18032_09785
   KEGG R00707

8. acetyl-CoA:L-glutamate N-acetyltransferase, EC 2.1.4.1, 2.3.1.1
   H(+) + CoA + N-acetyl-L-glutamate(2-) <-> acetyl-CoA(4-) + L-glutamate  (intracellular)
   Genes: VAB18032_09190 or VAB18032_15225 or MetaCyc_GI1P_942_MONOMER
   KEGG R00259

9. acetyl-CoA:putrescine N-acetyltransferase, EC 2.3.1.57
   H(+) + N-acetylputrescinium + CoA <-> putrescine + acetyl-CoA(4-)  (intracellular)
   Genes: VAB18032_21875
   KEGG R01154

10. Agmatine amidinohydrolase, EC 3.5.3.11
   H2O + agmatinium(2+) <-> urea + putrescine  (intracellular)
   Genes: VAB18032_09565 or MetaCyc_GI1P_1018_MONOMER or MetaCyc_GI1P_4967_MONOMER
   KEGG R01157

11. N-Acetylputrescine acetylhydrolase, EC 3.5.1.62
   putrescine + acetate <-> N-acetylputrescinium + H2O  (intracellular)
   Genes: VAB18032_21875
   KEGG R01156

12. N-Acetylputrescine:oxygen oxidoreductase(deaminating)(flavin-containing), EC 1.4.3.4
   H(+) + NH4(+) + 4-acetamidobutanal + hydrogen peroxide <-> H(+) + N-acetylputrescinium + H2O + dioxygen  (intracellular)
   Genes: VAB18032_21410
   KEGG R04025

13. L-Arginine,NADPH:oxygen oxidoreductase (nitric-oxide-forming), EC 1.14.13.165, 1.14.13.39
   4 H2O + 2 L-citrulline zwitterion + 2 nitric oxide + 3 NADP(+) <-> H(+) + 4 dioxygen + 3 NADPH + 2 L-argininium(1+)  (intracellular)
   Genes: VAB18032_04065
   KEGG R00557

14. 2-(Nomega-L-arginino)succinate arginine-lyase (fumarate-forming), EC 4.3.2.1
   L-argininium(1+) + fumarate(2-) <-> (N(omega)-L-arginino)succinate(1-)  (intracellular)
   Genes: VAB18032_09130 or VAB18032_15250 or VAB18032_22190 or MetaCyc_GI1P_2163_MONOMER
   KEGG R01086

15. L-Citrulline:L-aspartate ligase (AMP-forming), EC 6.3.4.5
   H(+) + diphosphate(3-) + AMP + (N(omega)-L-arginino)succinate(1-) <-> L-citrulline zwitterion + ATP + L-aspartate(1-)  (intracellular)
   Genes: VAB18032_14215 or VAB18032_23270 or MetaCyc_GI1P_1956_MONOMER or MetaCyc_GI1P_3758_MONOMER
   KEGG R01954

16. Carbamoyl-phosphate:L-ornithine carbamoyltransferase, EC 2.1.3.3
   H(+) + L-citrulline zwitterion + phosphate <-> L-ornithinium(1+) + carbamoyl phosphate(2-)  (intracellular)
   Genes: VAB18032_15240 or MetaCyc_GI1P_2161_MONOMER
   KEGG R01398

17. L-Arginine amidinohydrolase, EC 3.5.3.1
   H2O + L-argininium(1+) <-> L-ornithinium(1+) + urea  (intracellular)
   Genes: VAB18032_07860 or VAB18032_19255 or VAB18032_29396 or MetaCyc_GI1P_674_MONOMER or MetaCyc_GI1P_2958_MONOMER or MetaCyc_GI1P_4967_MONOMER
   KEGG R00551

18. N2-Acetyl-L-ornithine:L-glutamate N-acetyltransferase, EC 2.3.1.35
   L-ornithinium(1+) + N-acetyl-L-glutamate(2-) <-> N(2)-acetyl-L-ornithine zwitterion + L-glutamate  (intracellular)
   Genes: VAB18032_15225 or MetaCyc_GI1P_942_MONOMER or MetaCyc_GI1P_2158_MONOMER
   KEGG R02282

19. N2-Acetyl-L-ornithine amidohydrolase, EC 3.5.1.14, 3.5.1.16
   H2O + N(2)-acetyl-L-ornithine zwitterion <-> L-ornithinium(1+) + acetate  (intracellular)
   Genes: VAB18032_15225 or MetaCyc_GI1P_5344_MONOMER
   KEGG R00669

20. L-Ornithine:2-oxo-acid aminotransferase, EC 2.6.1.13
   L-ornithinium(1+) + 2-oxoglutarate <-> L-glutamic 5-semialdehyde zwitterion + L-glutamate  (intracellular)
   Genes: VAB18032_29866
   KEGG R00667

21. L-Glutamate 5-semialdehyde:NAD+ oxidoreductase, EC 1.5.1.12
   H2O + L-glutamic 5-semialdehyde zwitterion + NAD(+) <-> 2 H(+) + NADH(2-) + L-glutamate  (intracellular)
   Genes: VAB18032_03305 or VAB18032_09785
   KEGG R00245

22. ATP:L-glutamate 5-phosphotransferase, EC 2.7.2.11
   ATP + L-glutamate <-> L-gamma-glutamyl phosphate(2-) + ADP  (intracellular)
   Genes: VAB18032_01395 or MetaCyc_GI1P_5387_MONOMER
   KEGG R00239

23. L-glutamate-5-semialdehyde:NADP+ 5-oxidoreductase (phosphorylating), EC 1.2.1.41
   H(+) + L-gamma-glutamyl phosphate(2-) + NADPH <-> L-glutamic 5-semialdehyde zwitterion + NADP(+) + phosphate  (intracellular)
   Genes: VAB18032_01400 or MetaCyc_GI1P_5388_MONOMER
   KEGG R03313

24. R03314
   H(+) + H2O + (S)-1-pyrroline-5-carboxylate <-> L-glutamic 5-semialdehyde zwitterion  (intracellular)
   KEGG R03314

25. L-Proline:NADP+ 5-oxidoreductase, EC 1.5.1.2
   2 H(+) + (S)-1-pyrroline-5-carboxylate + NADPH <-> L-proline + NADP(+)  (intracellular)
   Genes: VAB18032_27041 or VAB18032_01850 or VAB18032_03300 or MetaCyc_GI1P_4489_MONOMER
   KEGG R01251

26. trans-4-Hydroxy-L-proline:NADP+ 5-oxidoreductase, EC 1.5.1.12, 1.5.1.2
   H(+) + H(+) + NADPH + 1-pyrroline-3-hydroxy-5-carboxylate <-> NADP(+) + trans-4-hydroxy-L-proline zwitterion  (intracellular)
   Genes: VAB18032_27041
   KEGG R03293

27. trans-4-Hydroxy-L-proline:NAD+ 5-oxidoreductase, EC 1.5.1.12, 1.5.1.2
   H(+) + H(+) + NADH(2-) + 1-pyrroline-3-hydroxy-5-carboxylate <-> NAD(+) + trans-4-hydroxy-L-proline zwitterion  (intracellular)
   Genes: VAB18032_27041
   KEGG R03291

28. trans-4-Hydroxy-L-proline:(acceptor) oxidoreductase, EC 1.5.-.-, 1.5.1.12, 1.5.99.8
   H(+) + FADH2 + 1-pyrroline-3-hydroxy-5-carboxylate <-> trans-4-hydroxy-L-proline zwitterion + FAD  (intracellular)
   Genes: VAB18032_27041
   KEGG R03295

29. L-Proline:NAD+ 5-oxidoreductase, EC 1.5.1.2, 1.5.99.8
   H(+) + H(+) + NADH(2-) + (S)-1-pyrroline-5-carboxylate <-> L-proline + NAD(+)  (intracellular)
   Genes: VAB18032_27041 or VAB18032_01850 or VAB18032_03300
   KEGG R01248

30. L-1-Pyrroline-3-hydroxy-5-carboxylate:NAD+ oxidoreductase, EC 1.5.1.-, 1.5.1.12
   2 H2O + NAD(+) + 1-pyrroline-3-hydroxy-5-carboxylate <-> H(+) + NADH(2-) + 4-hydroxy-L-glutamate(1-)  (intracellular)
   Genes: VAB18032_03305 or VAB18032_09785 or MetaCyc_GI1P_1062_MONOMER or MetaCyc_GI1P_5772_MONOMER
   KEGG R04444

31. L-1-Pyrroline-3-hydroxy-5-carboxylate:NADP+ oxidoreductase, EC 1.5.1.12
   2 H2O + NADP(+) + 1-pyrroline-3-hydroxy-5-carboxylate <-> H(+) + 4-hydroxy-L-glutamate(1-) + NADPH  (intracellular)
   Genes: VAB18032_03305 or VAB18032_09785
   KEGG R04445

32. L-erythro-4-Hydroxyglutamate:NAD+ oxidoreductase, EC 1.5.1.12, 1.5.99.8
   H2O + L-4-hydroxyglutamate semialdehyde + NAD(+) <-> 2 H(+) + NADH(2-) + 4-hydroxy-L-glutamate(1-)  (intracellular)
   Genes: VAB18032_03305 or VAB18032_09785 or VAB18032_01850 or VAB18032_03300
   KEGG R05051

33. N4-Acetylaminobutanal:NAD+ oxidoreductase, EC 1.2.1.3
   2 H(+) + NADH(2-) + 4-acetamidobutanoate <-> 4-acetamidobutanal + H2O + NAD(+)  (intracellular)
   Genes: MetaCyc_GI1P_496_MONOMER or MetaCyc_GI1P_525_MONOMER or MetaCyc_GI1P_849_MONOMER or MetaCyc_GI1P_850_MONOMER or MetaCyc_GI1P_1028_MONOMER or MetaCyc_GI1P_1029_MONOMER or MetaCyc_GI1P_1485_MONOMER or MetaCyc_GI1P_1975_MONOMER or MetaCyc_GI1P_2654_MONOMER or MetaCyc_GI1P_3049_MONOMER or MetaCyc_GI1P_3234_MONOMER or MetaCyc_GI1P_4077_MONOMER or MetaCyc_GI1P_4986_MONOMER
   KEGG R05050

34. N-succinyl-L-glutamate 5-semialdehyde:NAD+ oxidoreductase, EC 1.2.1.71
   2 H(+) + NADH(2-) + N-(3-carboxylatopropanoyl)-L-glutamate(3-) <-> N-succinyl-L-glutamic 5-semialdehyde(2-) + H2O + NAD(+)  (intracellular)
   Genes: MetaCyc_GI1P_496_MONOMER or MetaCyc_GI1P_849_MONOMER or MetaCyc_GI1P_850_MONOMER or MetaCyc_GI1P_1028_MONOMER or MetaCyc_GI1P_1029_MONOMER or MetaCyc_GI1P_1485_MONOMER or MetaCyc_GI1P_1975_MONOMER or MetaCyc_GI1P_2654_MONOMER or MetaCyc_GI1P_3049_MONOMER or MetaCyc_GI1P_3234_MONOMER or MetaCyc_GI1P_4077_MONOMER or MetaCyc_GI1P_4986_MONOMER
   KEGG R05049

35. L-proline:(acceptor) oxidoreductase, EC 1.5.99.8
   H(+) + AH2 + (S)-1-pyrroline-5-carboxylate <-> L-proline + an oxidized electron acceptor  (intracellular)
   Genes: VAB18032_01850 or VAB18032_03300 or VAB18032_27041 or MetaCyc_GI1P_5478_MONOMER or MetaCyc_GI1P_5771_MONOMER
   KEGG R01253

36. R00135, EC 3.4.11.5
   H2O + a peptide <-> L-proline + a peptide  (intracellular)
   Genes: VAB18032_10590
   KEGG R00135

37. L-ornithine ammonia-lyase (cyclizing; L-proline-forming), EC 4.3.1.12
   L-ornithinium(1+) <-> L-proline + NH4(+)  (intracellular)
   Genes: VAB18032_12095
   KEGG R00671

38. Urea amidohydrolase, EC 3.5.1.5
   2 H(+) + urea + H2O <-> CO(2) + 2 NH4(+)  (intracellular)
   Genes: VAB18032_13410 or VAB18032_13415 or VAB18032_13420 or VAB18032_22545 or VAB18032_22550 or VAB18032_22555 or MetaCyc_GI1P_1795_MONOMER or MetaCyc_GI1P_1796_MONOMER or MetaCyc_GI1P_1797_MONOMER or MetaCyc_GI1P_3615_MONOMER or MetaCyc_GI1P_3616_MONOMER or MetaCyc_GI1P_3617_MONOMER
   KEGG R00131

39. L-Arginine:oxygen 2-oxidoreductase (decarboxylating), EC 1.13.12.1
   dioxygen + L-argininium(1+) <-> CO(2) + H2O + 4-guanidiniumylbutanamide(1+)  (intracellular)
   KEGG R00559

40. 4-Guanidinobutanamide amidohydrolase, EC 3.5.1.4
   H2O + 4-guanidiniumylbutanamide(1+) <-> 4-guanidinobutanoic acid zwitterion + NH4(+)  (intracellular)
   Genes: VAB18032_09345 or VAB18032_28721 or MetaCyc_GI1P_974_MONOMER or MetaCyc_GI1P_4831_MONOMER
   KEGG R03180

41. 4-Guanidinobutanoate amidinohydrolase, EC 3.5.3.7
   urea + 4-aminobutanoate <-> 4-guanidinobutanoic acid zwitterion + H2O  (intracellular)
   Genes: MetaCyc_GI1P_1018_MONOMER
   KEGG R01990

42. L-Arginine iminohydrolase, EC 3.5.3.15, 3.5.3.6
   H2O + L-argininium(1+) <-> NH4(+) + L-citrulline zwitterion  (intracellular)
   Genes: VAB18032_04065 or MetaCyc_GI1P_5929_MONOMER
   KEGG R00552

43. L-Glutamine amidohydrolase, EC 1.4.1.13, 1.4.7.1, 3.5.1.2, 3.5.1.38, 4.3.3.6, 6.3.5.4, 6.3.5.5
   H2O + L-glutamine zwitterion <-> NH4(+) + L-glutamate  (intracellular)
   Genes: VAB18032_11875 or VAB18032_27461 or VAB18032_27521 or MetaCyc_GI1P_43_MONOMER or MetaCyc_GI1P_872_MONOMER or MetaCyc_GI1P_969_MONOMER or MetaCyc_GI1P_1814_MONOMER or MetaCyc_GI1P_2021_MONOMER or MetaCyc_GI1P_2112_MONOMER or MetaCyc_GI1P_2113_MONOMER or MetaCyc_GI1P_2428_MONOMER or MetaCyc_GI1P_2717_MONOMER or MetaCyc_GI1P_3323_MONOMER or MetaCyc_GI1P_3537_MONOMER or MetaCyc_GI1P_3832_MONOMER or MetaCyc_GI1P_4090_MONOMER or MetaCyc_GI1P_4248_MONOMER or MetaCyc_GI1P_4396_MONOMER or MetaCyc_GI1P_5703_MONOMER or MetaCyc_GI1P_5843_MONOMER
   KEGG R00256

44. ATP:carbamate phosphotransferase, EC 2.7.2.2
   2 H(+) + carbamoyl phosphate(2-) + ADP <-> CO(2) + NH4(+) + ATP  (intracellular)
   KEGG R00150

45. S-adenosyl-L-methionine carboxy-lyase [(5-deoxy-5-adenosyl)(3-aminopropyl)methylsulfonium-forming], EC 4.1.1.50
   H(+) + S-adenosyl-L-methionine <-> CO(2) + S-adenosylmethioninaminium  (intracellular)
   KEGG R00178

46. S-adenosylmethioninamine:spermidine 3-aminopropyltransferase, EC 2.5.1.16, 2.5.1.22
   H(+) + 5'-S-methyl-5'-thioadenosine + spermine(4+) <-> spermidine(3+) + S-adenosylmethioninaminium  (intracellular)
   Genes: MetaCyc_GI1P_1686_MONOMER or MetaCyc_GI1P_5852_MONOMER
   KEGG R02869

47. L-arginine carboxy-lyase (agmatine-forming), EC 4.1.1.19
   H(+) + L-argininium(1+) <-> CO(2) + agmatinium(2+)  (intracellular)
   KEGG R00566

48. urea-1-carboxylate amidohydrolase, EC 3.5.1.54
   3 H(+) + urea-1-carboxylate + H2O <-> 2 CO(2) + 2 NH4(+)  (intracellular)
   Genes: MetaCyc_GI1P_103_MONOMER
   KEGG R00005

49. Carbon-dioxide:ammonia ligase (ADP-forming,carbamate-phosphorylating), EC 6.3.4.16
   3 H(+) + carbamoyl phosphate(2-) + 2 ADP + phosphate <-> CO(2) + NH4(+) + H2O + 2 ATP  (intracellular)
   Genes: MetaCyc_GI1P_1814_MONOMER or MetaCyc_GI1P_2112_MONOMER or MetaCyc_GI1P_2113_MONOMER or MetaCyc_GI1P_3537_MONOMER or MetaCyc_GI1P_5703_MONOMER
   KEGG R00149

50. proline racemase, EC 5.1.1.4
   D-proline zwitterion <-> L-proline  (intracellular)
   KEGG R01255

51. Creatine amidinohydrolase, EC 3.5.3.3
   H2O + creatine zwitterion <-> urea + sarcosine  (intracellular)
   KEGG R01566

52. ATP:N-acetyl-L-glutamate 5-phosphotransferase, EC 2.7.2.8
   ATP + N-acetyl-L-glutamate(2-) <-> N-acetyl-L-gamma-glutamyl phosphate(3-) + ADP  (intracellular)
   Genes: VAB18032_15230 or MetaCyc_GI1P_2159_MONOMER
   KEGG R02649

53. D-4-Hydroxy-2-oxoglutarate glyoxylate-lyase, EC 4.1.1.3, 4.1.2.14, 4.1.3.16
   pyruvate + glyoxylate <-> D-4-hydroxy-2-oxoglutarate  (intracellular)
   Genes: VAB18032_21190 or VAB18032_24460
   KEGG R00471

54. N-Methylimidazolidine-2,4-dione amidohydrolase (ATP-hydrolysing), EC 3.5.2.14
   2 H(+) + N-carbamoylsarcosinate + ADP + phosphate <-> N-methylhydantoin + 2 H2O + ATP  (intracellular)
   Genes: VAB18032_17830 or VAB18032_17860
   KEGG R03187

55. Creatinine amidohydrolase, EC 3.5.2.10
   creatinine + H2O <-> creatine zwitterion  (intracellular)
   Genes: VAB18032_09125 or MetaCyc_GI1P_929_MONOMER
   KEGG R01884

Subsystem: Arginine and proline metabolism